# Cardiolipin Biosynthesis CL(18:2(9Z,12Z)/20:5(5Z,8Z,11Z,14Z,17Z)/20:3(11Z,14Z,17Z)/16:1(9Z)) (PW302154)

Organism: Mus musculus
Category: Metabolic
Propagated by homology from PW220106

## Reactions among these elements
1. Dihydroxyacetone phosphate + NADH => Glycerol 3-phosphate + NAD; enzyme: Glycerol-3-phosphate dehydrogenase [NAD(+)], cytoplasmic (Gpd1)
2. CDP-DG(18:2(9Z,12Z)/20:5(5Z,8Z,11Z,14Z,17Z)) + Glycerol 3-phosphate => PGP(18:2(9Z,12Z)/20:5(5Z,8Z,11Z,14Z,17Z)) + Cytidine monophosphate; enzyme: CDP-diacylglycerol--glycerol-3-phosphate 3-phosphatidyltransferase, mitochondrial
3. Linoleoyl-CoA + Glycerol 3-phosphate => Coenzyme A + LysoPA(18:2(9Z,12Z)/0:0); enzyme: Glycerol-3-phosphate acyltransferase (Gpam), glycerol-3-phosphate acyltransferase
4. LysoPA(18:2(9Z,12Z)/0:0) + Eicosapentaenoyl-CoA => Coenzyme A + PA(18:2(9Z,12Z)/20:5(5Z,8Z,11Z,14Z,17Z)); enzyme: 1-Acyl-sn-glycerol-3-phosphate acyltransferase epsilon

## Proteins
Glycerol-3-phosphate dehydrogenase [NAD(+)], cytoplasmic (Gpd1, P13707); Glycerol-3-phosphate dehydrogenase [NAD(+)], cytoplasmic (Gpd1, Q5DTS5); 1-Acyl-sn-glycerol-3-phosphate acyltransferase epsilon (Agpat5, Q9D1E8); 1-acyl-sn-glycerol-3-phosphate acyltransferase epsilon (Agpat5, Q8CGN6); Phosphatidate cytidylyltransferase 2 (Cds2, Q99L43); Phosphatidate cytidylyltransferase 2 (Cds2, Q6NSU1); CDP-diacylglycerol--glycerol-3-phosphate 3-phosphatidyltransferase, mitochondrial (Pgs1, Q8BHF7); CDP-diacylglycerol--glycerol-3-phosphate 3-phosphatidyltransferase, mitochondrial (Pgs1, Q8R4R7); Phosphatidylglycerophosphatase and protein-tyrosine phosphatase 1 (Ptpmt1, Q66GT5); Phosphatidylglycerophosphatase and protein-tyrosine phosphatase 1 (Ptpmt1, Q9D622); Glycerol-3-phosphate acyltransferase; Cardiolipin synthase

## Genes in the diagram
Gpam, Crls1

## Metabolites
CDP-DG(18:2(9Z,12Z)/20:5(5Z,8Z,11Z,14Z,17Z)); Coenzyme A; Cytidine monophosphate; Cytidine triphosphate; Dihydroxyacetone phosphate; Eicosapentaenoyl-CoA; Glycerol 3-phosphate; Hydrogen Ion; Linoleoyl-CoA; LysoPA(18:2(9Z,12Z)/0:0); NAD; NADH; PA(18:2(9Z,12Z)/20:5(5Z,8Z,11Z,14Z,17Z)); PG(16:0/16:0); PGP(18:2(9Z,12Z)/20:5(5Z,8Z,11Z,14Z,17Z)); Phosphate; Pyrophosphate; Water

## Summary
Cardiolipin (CL) is an important component of the inner mitochondrial membrane where it constitutes about 20% of the total lipid composition. It is essential for the optimal function of numerous enzymes that are involved in mitochondrial energy metabolism (Wikipedia). Cardiolipin biosynthesis occurs mainly in the mitochondria, but there also exists an alternative synthesis route for CDP-diacylglycerol that takes place in the endoplasmic reticulum. This second route may supplement this pathway. All membrane-localized enzymes are coloured dark green in the image. First, dihydroxyacetone phosphate (or glycerone phosphate) from glycolysis is used by the cytosolic enzyme glycerol-3-phosphate dehydrogenase [NAD(+)] to synthesize sn-glycerol 3-phosphate. Second, the mitochondrial outer membrane enzyme glycerol-3-phosphate acyltransferase esterifies an acyl-group to the sn-1 position of sn-glycerol 3-phosphate to form 1-acyl-sn-glycerol 3-phosphate (lysophosphatidic acid or LPA). Third, the enzyme 1-acyl-sn-glycerol-3-phosphate acyltransferase converts LPA into phosphatidic acid (PA or 1,2-diacyl-sn-glycerol 3-phosphate) by esterifying an acyl-group to the sn-2 position of the glycerol backbone. PA is then transferred to the inner mitochondrial membrane to continue cardiolipin synthesis. Fourth, magnesium-dependent phosphatidate cytidylyltransferase catalyzes the conversion of PA into CDP-diacylglycerol. Fifth, CDP-diacylglycerol--glycerol-3-phosphate 3-phosphatidyltransferase synthesizes phosphatidylglycerophosphate (PGP). Sixth, phosphatidylglycerophosphatase and protein-tyrosine phosphatase dephosphorylates PGP to form phosphatidylglycerol (PG). Last, cardiolipin synthase catalyzes the synthesis of cardiolipin by transferring a phosphatidyl group from a second CDP-diacylglycerol to PG. It requires a divalent metal cation cofactor.